AGORA2 Enterococcus faecium E6045: Purine synthesis
Organism: Enterococcus faecium E6045
11 reactions and 12 genes.

1. adenylsuccinate lyase, EC 4.3.2.2
   N6-(1,2-Dicarboxyethyl)-AMP <=> AMP + Fumarate  (cytosol)
   Genes: OMC_RS13380

2. adenylosuccinate lyase, EC 4.3.2.2
   (S)-2-[5-Amino-1-(5-phospho-D-ribosyl)imidazole-4-carboxamido]succinate <=> 5-Amino-1-(5-Phospho-D-ribosyl)imidazole-4-carboxamide + Fumarate  (cytosol)
   Genes: OMC_RS13380

3. Phosphoribosylaminoimidazolecarboxamide Formyltransferase, EC 2.1.2.3
   10-Formyltetrahydrofolate + 5-Amino-1-(5-Phospho-D-ribosyl)imidazole-4-carboxamide <=> 5-Formamido-1-(5-phospho-D-ribosyl)imidazole-4-carboxamide + 5,6,7,8-Tetrahydrofolate  (cytosol)
   Genes: 1138936.3.1305_12.peg

4. IMP Cyclohydrolase, EC 2.1.2.3, 3.5.4.10
   H2O + IMP <=> 5-Formamido-1-(5-phospho-D-ribosyl)imidazole-4-carboxamide  (cytosol)
   Genes: 1138936.3.1305_12.peg

5. Glutamine Phosphoribosyldiphosphate Amidotransferase, EC 2.4.2.14
   L-glutamine + H2O + 5-Phospho-alpha-D-ribose 1-diphosphate => L-glutamate + Diphosphate + 5-Phospho-beta-D-ribosylamine  (cytosol)
   Genes: 1138936.3.1302.peg

6. phosphoribosylglycinamide synthetase, EC 6.3.4.13
   ATP + Glycine + 5-Phospho-beta-D-ribosylamine => ADP + N1-(5-Phospho-D-ribosyl)glycinamide + H+ + phosphate  (cytosol)
   Genes: 1138936.3.1306.peg

7. phosphoribosylglycinamide formyltransferase, irreversible, EC 2.1.2.2
   10-Formyltetrahydrofolate + N1-(5-Phospho-D-ribosyl)glycinamide => N2-Formyl-N1-(5-phospho-D-ribosyl)glycinamide + H+ + 5,6,7,8-Tetrahydrofolate  (cytosol)
   Genes: 1138936.3.1304_3.peg

8. Phosphoribosylformylglycinamidine Synthase, EC 6.3.5.3
   ATP + N2-Formyl-N1-(5-phospho-D-ribosyl)glycinamide + L-glutamine + H2O => ADP + 2-(Formamido)-N1-(5-phospho-D-ribosyl)acetamidine + L-glutamate + H+ + phosphate  (cytosol)
   Genes: 1138936.3.1299_7.peg or 1138936.3.1300_6.peg or 1138936.3.1301_5.peg

9. phosphoribosylaminoimidazole synthase, EC 6.3.3.1
   ATP + 2-(Formamido)-N1-(5-phospho-D-ribosyl)acetamidine => ADP + 5-amino-1-(5-phospho-D-ribosyl)imidazole + 2 H+ + phosphate  (cytosol)
   Genes: 1138936.3.1303_8.peg

10. Phosphoribosylaminoimidazole carboxylase, EC 4.1.1.21
   5-amino-1-(5-phospho-D-ribosyl)imidazole + ATP + Bicarbonate => 5-amino-1-(5-phospho-D-ribosyl)imidazole-4-carboxylate + ADP + H+ + phosphate  (cytosol)
   Genes: 1138936.3.1294_22.peg or 1138936.3.1295_9.peg

11. phosphoribosylaminoimidazolesuccinocarboxamide synthase, EC 6.3.2.6
   5-amino-1-(5-phospho-D-ribosyl)imidazole-4-carboxylate + L-aspartate + ATP => (S)-2-[5-Amino-1-(5-phospho-D-ribosyl)imidazole-4-carboxamido]succinate + ADP + H+ + phosphate  (cytosol)
   Genes: 1138936.3.1298_10.peg

Genes: OMC_RS13380, 1138936.3.1305_12.peg, 1138936.3.1294_22.peg, 1138936.3.1295_9.peg, 1138936.3.1304_3.peg, 1138936.3.1302.peg, 1138936.3.1306.peg, 1138936.3.1303_8.peg, 1138936.3.1298_10.peg, 1138936.3.1299_7.peg, 1138936.3.1300_6.peg, 1138936.3.1301_5.peg